Flavonoid, isoflavonoid, and polyphenol metabolism in Streptococcus agalactiae GB00651
Subsystem of AGORA2 Streptococcus agalactiae GB00651, a genome-scale metabolic model of Streptococcus agalactiae GB00651, version 2.01. It holds 16 reactions and 12 genes.

1. S-Adenosyl-L-methionine:zymosterol C-methyltransferase
   S-Adenosyl-L-methionine + zymosterol ⇌ S-Adenosyl-L-homocysteine + Fecosterol + proton  (cytosol)
   Genes: SAG0335_RS112060 or WP_000158597.1

2. S-Adenosyl-L-methionine: Cycloartenol Methyltransferase
   S-Adenosyl-L-methionine + Cycloartenol ⇌ 24-Methylenecycloartanol + S-Adenosyl-L-homocysteine + proton  (cytosol)
   Genes: WP_000158597.1 or SAG0335_RS112060

3. S-Adenosyl-L-methionine:5,7,4-trihydroxyflavone 4-O-methyltransferase
   S-Adenosyl-L-methionine + Apigenin ⇌ Acacetin + S-Adenosyl-L-homocysteine + proton  (cytosol)
   Genes: WP_000244914.1 or SAG0335_RS114125

4. hydroxycinnamoyl-CoA:anthocyanidin 3,5-diglucoside 5-O-glucoside-6-O-hydroxycinnamoyltransferase
   Caffeoyl-CoA + Pelargonidin 3,5-di-beta-D-glucoside ⇌ Coenzyme A + proton + Pelargonidin 3-glucoside 5-caffeoylglucoside  (cytosol)
   Genes: SAG0335_RS112845

5. hydroxycinnamoyl-CoA:anthocyanidin 3,5-diglucoside 5-O-glucoside-6-O-hydroxycinnamoyltransferase
   Caffeoyl-CoA + Delphinidin 3,5-diglucoside ⇌ Coenzyme A + Delphinidin 3-glucoside 5-caffoyl-glucoside + proton  (cytosol)
   Genes: SAG0335_RS112845

6. hydroxycinnamoyl-CoA:anthocyanidin 3,5-diglucoside 5-O-glucoside-6-O-hydroxycinnamoyltransferase
   4-coumaroyl-CoA(4-) + Pelargonidin 3,5-di-beta-D-glucoside ⇌ Pelargonidin 3-O-beta-D-glucoside 5-O-(6-coumaroyl-beta-D-glucoside) + Coenzyme A  (cytosol)
   Genes: SAG0335_RS112845

7. hydroxycinnamoyl-CoA:anthocyanidin 3,5-diglucoside 5-O-glucoside-6-O-hydroxycinnamoyltransferase
   4-coumaroyl-CoA(4-) + Delphinidin 3,5-diglucoside ⇌ Delphinidin 3-O-beta-D-glucoside 5-O-(6-coumaroyl-beta-D-glucoside) + Coenzyme A  (cytosol)
   Genes: SAG0335_RS112845

8. hydroxycinnamoyl-CoA:anthocyanidin 3,5-diglucoside 5-O-glucoside-6-O-hydroxycinnamoyltransferase
   Caffeoyl-CoA + Cyanin ⇌ Cyanidin 3-glucoside 5-caffeoylglucoside + Coenzyme A + proton  (cytosol)
   Genes: SAG0335_RS112845

9. hydroxycinnamoyl-CoA:anthocyanidin 3,5-diglucoside 5-O-glucoside-6-O-hydroxycinnamoyltransferase
   4-coumaroyl-CoA(4-) + Cyanin ⇌ Cyanidin 3-O-beta-D-glucoside 5-O-(6-coumaroyl-beta-D-glucoside) + Coenzyme A  (cytosol)
   Genes: SAG0335_RS112845

10. (R)-mandelate:NAD+ 2-oxidoreductase
   Nicotinamide adenine dinucleotide + (R)-Mandelate ⇌ Benzoylformate + proton + Nicotinamide adenine dinucleotide - reduced  (cytosol)
   Genes: WP_000542450.1 or SAG0335_RS110920

11. (R)-(+)-Citronellal:NAD+ Oxidoreductase
   Water + Nicotinamide adenine dinucleotide + (R)-(+)-Citronellal ⇌ Citronellate + 2 proton + Nicotinamide adenine dinucleotide - reduced  (cytosol)
   Genes: WP_000542450.1 or SAG0335_RS110920

12. (S)-(-)-Citronellal:NAD+ Oxidoreductase
   Water + Nicotinamide adenine dinucleotide + (S)-3,7-Dimethyloct-6-enal ⇌ Citronellate + 2 proton + Nicotinamide adenine dinucleotide - reduced  (cytosol)
   Genes: WP_000542450.1 or SAG0335_RS110920

13. thiomorpholine-3-carboxylate:NADP+ 5,6-oxidoreductase
   Nicotinamide adenine dinucleotide phosphate + Thiomorpholine 3-carboxylate ⇌ 3,4-Dehydrothiomorpholine-3-carboxylate + proton + Nicotinamide adenine dinucleotide phosphate - reduced  (cytosol)
   Genes: WP_000673643.1 or WP_000766632.1

14. thiomorpholine-3-carboxylate:NAD+ 5,6-oxidoreductase
   Nicotinamide adenine dinucleotide + Thiomorpholine 3-carboxylate ⇌ 3,4-Dehydrothiomorpholine-3-carboxylate + proton + Nicotinamide adenine dinucleotide - reduced  (cytosol)
   Genes: WP_000673643.1 or WP_000766632.1

15. violaxanthin-neoxanthin isomerase (epoxide-opening)
   Violaxanthin ⇌ Neoxanthin  (cytosol)
   Genes: WP_000675284.1 or WP_000049272.1 or SAG0335_RS119975

16. violaxanthin-neoxanthin isomerase (epoxide-opening)
   9-cis-Neoxanthin ⇌ 9-cis-Violaxanthin  (cytosol)
   Genes: WP_000675284.1 or WP_000049272.1 or SAG0335_RS119975

Genes: SAG0335_RS112060, WP_000158597.1, SAG0335_RS112845, WP_000542450.1, SAG0335_RS110920, WP_000244914.1, SAG0335_RS114125, WP_000673643.1, WP_000766632.1, WP_000675284.1, WP_000049272.1, SAG0335_RS119975